A KEGG organism pathway
Organism: Enterobacter sp. LU1 (Prokaryotes > Bacteria > Enterobacteria > Enterobacter)
Genes are placed on KEGG's reference pathway by orthology. The organism may not use every step.
Only part of this genome's gene assignments is listed here.

[Reaction sequence 1]
1. L-Aspartate => 4-Phospho-L-aspartate. ATP + L-Aspartate <=> ADP + 4-Phospho-L-aspartate (R00480, EC 2.7.2.4). Catalysed by aspartate kinase: lysC (FZF21_08565); bifunctional aspartokinase / homoserine dehydrogenase 1: thrA (FZF21_06750).
2. 4-Phospho-L-aspartate => L-Aspartate 4-semialdehyde. L-Aspartate 4-semialdehyde + Orthophosphate + NADP+ <=> 4-Phospho-L-aspartate + NADPH + H+ (R02291, EC 1.2.1.11). Catalysed by aspartate-semialdehyde dehydrogenase: asd (FZF21_11775).
3. L-Aspartate 4-semialdehyde <=> L-Homoserine. L-Homoserine + NAD+ <=> L-Aspartate 4-semialdehyde + NADH + H+ (R01773, EC 1.1.1.3). Catalysed by bifunctional aspartokinase / homoserine dehydrogenase 1: thrA. Alternatively: L-Homoserine + NADP+ <=> L-Aspartate 4-semialdehyde + NADPH + H+ (R01775, EC 1.1.1.3). Catalysed by bifunctional aspartokinase / homoserine dehydrogenase 1: thrA.
4. L-Homoserine => O-Phospho-L-homoserine. ATP + L-Homoserine <=> ADP + O-Phospho-L-homoserine (R01771, EC 2.7.1.39). Catalysed by homoserine kinase: thrB (FZF21_06745).
5. O-Phospho-L-homoserine => L-Threonine. O-Phospho-L-homoserine + H2O <=> L-Threonine + Orthophosphate (R01466, EC 4.2.3.1). Catalysed by threonine synthase: thrC (FZF21_06740).

[Reaction sequence 2]
1. Choline => Betaine aldehyde. Choline + Acceptor <=> Betaine aldehyde + Reduced acceptor (R01025, EC 1.1.99.1). Catalysed by choline dehydrogenase: betA (FZF21_04085).
2. Betaine aldehyde => Betaine. Betaine aldehyde + NAD+ + H2O <=> Betaine + NADH + 2 H+ (R02565, EC 1.2.1.8). Catalysed by betaine-aldehyde dehydrogenase: betB (FZF21_04080). Alternatively: Betaine aldehyde + NADP+ + H2O <=> Betaine + NADPH + 2 H+ (R02566, EC 1.2.1.8). Catalysed by betaine-aldehyde dehydrogenase: betB.

[Reaction sequence 3 (genes listed for only part of it)]
1. 3-Phospho-D-glycerate <=> 3-Phosphonooxypyruvate. Reaction R01513.
2. 3-Phosphonooxypyruvate <=> O-Phospho-L-serine. O-Phospho-L-serine + 2-Oxoglutarate <=> 3-Phosphonooxypyruvate + L-Glutamate (R04173, EC 2.6.1.52). Catalysed by phosphoserine aminotransferase: serC (FZF21_02330).
3. O-Phospho-L-serine => L-Serine. O-Phospho-L-serine + H2O <=> L-Serine + Orthophosphate (R00582, EC 3.1.3.3). Catalysed by phosphoserine phosphatase: serB (FZF21_06830).

[Reaction sequence 4 (genes listed for only part of it)]
1. Glycine + Lipoylprotein => [Protein]-S8-aminomethyldihydrolipoyllysine + CO2. Reaction R03425.
2. [Protein]-S8-aminomethyldihydrolipoyllysine + Tetrahydrofolate <=> Dihydrolipoylprotein + 5,10-Methylenetetrahydrofolate + Ammonia (R04125, EC 2.1.2.10). Catalysed by glycine cleavage system T protein (aminomethyltransferase): gcvT (FZF21_14290).
3. Dihydrolipoylprotein => Lipoylprotein. Dihydrolipoylprotein + NAD+ <=> Lipoylprotein + NADH + H+ (R03815, EC 1.8.1.4). Catalysed by dihydrolipoyl dehydrogenase: lpdA (FZF21_06230).
4. From the substrate of step 2: Glycine + Tetrahydrofolate => Ammonia + 5,10-Methylenetetrahydrofolate. Glycine + Tetrahydrofolate + NAD+ <=> 5,10-Methylenetetrahydrofolate + Ammonia + CO2 + NADH + H+ (R01221, EC 1.4.1.27). Catalysed by dihydrolipoyl dehydrogenase: lpdA; glycine cleavage system T protein (aminomethyltransferase): gcvT; glycine cleavage system H protein: gcvH (FZF21_14295).

[Further reactions]
L-Serine => Pyruvate. L-Serine <=> Pyruvate + Ammonia (R00220, EC 4.3.1.19). Catalysed by threonine dehydratase: ilvA (FZF21_10925), tdcB (FZF21_13200).
L-Threonine <=> Glycine. L-Threonine <=> Glycine + Acetaldehyde (R00751, EC 4.1.2.48). Catalysed by threonine aldolase: ltaE (FZF21_02535).
Glycine <=> L-2-Amino-3-oxobutanoic acid. Acetyl-CoA + Glycine <=> CoA + L-2-Amino-3-oxobutanoic acid (R00371, EC 2.3.1.29). Catalysed by glycine C-acetyltransferase: kbl (FZF21_09270).
Aminoacetone => Methylglyoxal. Aminoacetone + H2O + Oxygen <=> Methylglyoxal + Ammonia + Hydrogen peroxide (R02529, EC 1.4.3.21). Catalysed by primary-amine oxidase: tynA (FZF21_22190).
Glycine <=> L-Allothreonine. L-Allothreonine <=> Glycine + Acetaldehyde (R06171, EC 4.1.2.48). Catalysed by threonine aldolase: ltaE.
L-Allothreonine => L-2-Amino-3-oxobutanoic acid. L-Allothreonine + NADP+ <=> L-2-Amino-3-oxobutanoic acid + NADPH + H+ (R10851, EC 1.1.1.381). Catalysed by 3-hydroxy acid dehydrogenase / malonic semialdehyde reductase: ydfG (FZF21_22305).
L-Threonine => 2-Oxobutanoate. L-Threonine <=> 2-Oxobutanoate + Ammonia (R00996, EC 4.3.1.19). Catalysed by threonine dehydratase: ilvA, tdcB.
L-Threonine => L-2-Amino-3-oxobutanoic acid. L-Threonine + NAD+ <=> L-2-Amino-3-oxobutanoic acid + NADH + H+ (R01465, EC 1.1.1.103). Catalysed by threonine 3-dehydrogenase: tdh (FZF21_09265).
D-Serine <=> Pyruvate. D-Serine <=> Pyruvate + Ammonia (R00221, EC 4.3.1.18). Catalysed by D-serine dehydratase: dsdA (FZF21_09895).
L-Serine => Phosphatidylserine. CDP-diacylglycerol + L-Serine <=> CMP + Phosphatidylserine (R01800, EC 2.7.8.8). Catalysed by CDP-diacylglycerol---serine O-phosphatidyltransferase: pssA (FZF21_16105).
L-Serine => L-Tryptophan. L-Serine + Indoleglycerol phosphate <=> L-Tryptophan + D-Glyceraldehyde 3-phosphate + H2O (R02722, EC 4.2.1.20). Catalysed by tryptophan synthase alpha chain: trpA (FZF21_20285).
D-Glycerate <=> Hydroxypyruvate. D-Glycerate + NAD+ <=> Hydroxypyruvate + NADH + H+ (R01388, EC 1.1.1.81). Catalysed by glyoxylate/hydroxypyruvate/2-ketogluconate reductase: ghrB (FZF21_08895); glyoxylate/hydroxypyruvate reductase: ghrA (FZF21_01825).
D-Glycerate <=> Hydroxypyruvate. D-Glycerate + NADP+ <=> Hydroxypyruvate + NADPH + H+ (R01392, EC 1.1.1.79, 1.1.1.81). Catalysed by glyoxylate/hydroxypyruvate/2-ketogluconate reductase: ghrB; glyoxylate/hydroxypyruvate reductase: ghrA.
2-Phospho-D-glycerate <=> 3-Phospho-D-glycerate (R01518, EC 5.4.2.11, 5.4.2.12). Catalysed by 2,3-bisphosphoglycerate-dependent phosphoglycerate mutase: gpmA (FZF21_03235); 2,3-bisphosphoglycerate-independent phosphoglycerate mutase: gpmM (FZF21_09235); 2,3-bisphosphoglycerate-dependent phosphoglycerate mutase: gpmB (FZF21_06785).

Name of this pathway: Glycine, serine and threonine metabolism - Enterobacter sp. LU1
KEGG pathway entl00260
Class: Metabolism > Amino acid metabolism

[Modules complete in this genome]
Threonine biosynthesis, aspartate => homoserine => threonine (M00018)
Betaine biosynthesis, choline => betaine (M00555)
